curacin A biosynthesis in an organism or community that the file does not name
Subsystem of BH (cumbof/muODE), a genome-scale metabolic model of an organism or community that the file does not name. It holds 3 reactions and 3 genes.

1. malonyl-CoA carboxy-lyase (acetyl-CoA-forming), EC 4.1.1.9
   H+ + Malonyl-CoA → CO2 + Acetyl-CoA  (cytosol)
   Genes: CP136423_1_2053

2. Methylmalonyl-CoA carboxy-lyase, EC 4.1.1.9
   Methylmalonyl-CoA → CO2 + Propionyl-CoA  (cytosol)
   Genes: (CP136423_1_1704 and CP136423_1_1707) or CP136423_1_2053

3. methylmalonyl-CoA carboxy-lyase, EC 4.1.1.9
   H+ + L-methylmalonyl-CoA → CO2 + Propionyl-CoA  (cytosol)
   Genes: (CP136423_1_1704 and CP136423_1_1707) or CP136423_1_2053

Genes: CP136423_1_2053, CP136423_1_1704, CP136423_1_1707